model_modified (SysBioChalmers/EnzymeConstrained_humanModels): Exchange/demand reactions (part 3 of 3)
Organism: Homo sapiens
737 reactions and 6 genes.

- alpha-tocopherol [cytosol] => alpha-tocopherol [boundary]. sink_avite1[c], no gene assigned. Closed in the default model.
- biotin [cytosol] => biotin [boundary]. sink_btn[c], no gene assigned. Closed in the default model.
- (4Z,7Z,10Z,13Z,16Z,19Z)-docosahexaenoyl-CoA [cytosol] => (4Z,7Z,10Z,13Z,16Z,19Z)-docosahexaenoyl-CoA [boundary]. sink_c226coa[c], no gene assigned. Closed in the default model.
- choline [cytosol] => choline [boundary]. sink_chol[c], no gene assigned. Closed in the default model.
- cholate [cytosol] => cholate [boundary]. Sink for Cholate, no gene assigned. Closed in the default model.
- CoA [cytosol] => CoA [boundary]. sink_coa[c], no gene assigned. Closed in the default model.
- DHA [cytosol] => DHA [boundary]. Sink for Cervonic Acid, C22:6 N-3, no gene assigned. Closed in the default model.
- glycochenodeoxycholate [cytosol] => glycochenodeoxycholate [boundary]. Sink for Glycochenodeoxycholate, no gene assigned. Closed in the default model.
- 13-Docosenoyl Coenzyme A [cytosol] => 13-Docosenoyl Coenzyme A [boundary]. sink_doco13ecoa[c], no gene assigned. Closed in the default model.
- FAD [cytosol] => FAD [boundary]. sink_fad[c], no gene assigned. Closed in the default model.
- glycocholate [cytosol] => glycocholate [boundary]. Sink for Glycocholate, no gene assigned. Closed in the default model.
- glycogenin G4G7 [cytosol] => glycogenin G4G7 [boundary]. sink_glygn2[c], no gene assigned. Closed in the default model.
- palmitate [cytosol] => palmitate [boundary]. sink_hdca[c], no gene assigned. Closed in the default model.
- linoleate [cytosol] => linoleate [boundary]. sink_lnlc[c], no gene assigned. Closed in the default model.
- linoleoyl-CoA [cytosol] => linoleoyl-CoA [boundary]. sink_lnlccoa[c], no gene assigned. Closed in the default model.
- linolenoyl-CoA [cytosol] => linolenoyl-CoA [boundary]. sink_lnlncacoa[c], no gene assigned. Closed in the default model.
- gamma-linolenoyl-CoA [cytosol] => gamma-linolenoyl-CoA [boundary]. sink_lnlncgcoa[c], no gene assigned. Closed in the default model.
- NAD+ [cytosol] => NAD+ [boundary]. sink_nad[c], no gene assigned. Closed in the default model.
- NADP+ [cytosol] => NADP+ [boundary]. sink_nadp[c], no gene assigned. Closed in the default model.
- oleoyl-CoA [cytosol] => oleoyl-CoA [boundary]. sink_odecoa[c], no gene assigned. Closed in the default model.
- palmitoyl-CoA [cytosol] => palmitoyl-CoA [boundary]. sink_pmtcoa[c], no gene assigned. Closed in the default model.
- pyridoxamine [cytosol] => pyridoxamine [boundary]. sink_pydam[c], no gene assigned. Closed in the default model.
- pyridoxal [cytosol] => pyridoxal [boundary]. sink_pydx[c], no gene assigned. Closed in the default model.
- pyridoxine [cytosol] => pyridoxine [boundary]. sink_pydxn[c], no gene assigned. Closed in the default model.
- retinol [cytosol] => retinol [boundary]. sink_retinol[c], no gene assigned. Closed in the default model.
- stearoyl-CoA [cytosol] => stearoyl-CoA [boundary]. sink_stcoa[c], no gene assigned. Closed in the default model.
- taurocholate [cytosol] => taurocholate [boundary]. Sink for Taurocholate, no gene assigned. Closed in the default model.
- taurochenodeoxycholate [cytosol] => taurochenodeoxycholate [boundary]. Sink for Taurochenodeoxycholate, no gene assigned. Closed in the default model.
- THF [cytosol] => THF [boundary]. sink_thf[c], no gene assigned. Closed in the default model.
- thiamin-PP [cytosol] => thiamin-PP [boundary]. sink_thmpp[c], no gene assigned. Closed in the default model.
- thiamin-PPP [cytosol] => thiamin-PPP [boundary]. sink_thmtp[c], no gene assigned. Closed in the default model.
- EPA [cytosol] => EPA [boundary]. sink_tmndnc[c], no gene assigned. Closed in the default model.
- (5Z,8Z,11Z,14Z,17Z)-eicosapentaenoyl-CoA [cytosol] => (5Z,8Z,11Z,14Z,17Z)-eicosapentaenoyl-CoA [boundary]. sink_tmndnccoa[c], no gene assigned. Closed in the default model.
- vitamin D3 [cytosol] => vitamin D3 [boundary]. sink_vitd3[c], no gene assigned. Closed in the default model.
- 3alpha,7alpha-dihydroxy-5beta-cholestanate [cytosol] => 3alpha,7alpha-dihydroxy-5beta-cholestanate [boundary]. Sink for 3Alpha, 7Alpha-Dihydroxy-5Beta-Cholestanate, no gene assigned. Closed in the default model.
- 3alpha,7alpha,12alpha-trihydroxy-5beta-cholestanate [extracellular] <=> 3alpha,7alpha,12alpha-trihydroxy-5beta-cholestanate [boundary]. Exchange of 3Alpha, 7Alpha, 12Alpha-Trihydroxy-5Beta-Cholestanoate, no gene assigned.
- 3alpha,7alpha,12alpha-trihydroxy-5beta-cholestanate [cytosol] => 3alpha,7alpha,12alpha-trihydroxy-5beta-cholestanate [boundary]. Sink for 3Alpha, 7Alpha, 12Alpha-Trihydroxy-5Beta-Cholestanoate, no gene assigned. Closed in the default model.
- 5beta-cholestane-3alpha,7alpha,26-triol [cytosol] => 5beta-cholestane-3alpha,7alpha,26-triol [boundary]. Sink for 5Beta-Cholestane-3Alpha, 7Alpha, 26-Triol, no gene assigned. Closed in the default model.
- 7alpha-hydroxycholest-4-en-3-one [cytosol] => 7alpha-hydroxycholest-4-en-3-one [boundary]. Sink for 7Alpha-Hydroxycholest-4-En-3-One, no gene assigned. Closed in the default model.
- 3alpha,12alpha-dihydroxy-5beta-cholanate [cytosol] => 3alpha,12alpha-dihydroxy-5beta-cholanate [boundary]. Sink for Deoxycholate, no gene assigned. Closed in the default model.
- 2-oxobutyrate [extracellular] <=> 2-oxobutyrate [boundary]. Exchange of 2-Oxobutanoate, no gene assigned.
- PPi [extracellular] <=> PPi [boundary]. Exchange of Ppi, no gene assigned.
- NH4+ [extracellular] <=> NH4+ [boundary]. Exchange of Ammonia, no gene assigned.
- putrescine [extracellular] <=> putrescine [boundary]. Exchange of 1, 4-Butanediammonium, no gene assigned.
- spermidine [extracellular] <=> spermidine [boundary]. Exchange of Spermidine, no gene assigned.
- phenylpyruvate [extracellular] <=> phenylpyruvate [boundary]. Exchange of Phenylpyruvate, no gene assigned.
- tyramine [extracellular] <=> tyramine [boundary]. Exchange of Tyramine, no gene assigned.
- 2-hydroxyphenylacetate [extracellular] <=> 2-hydroxyphenylacetate [boundary]. 2-Hydroxyphenylacetate, no gene assigned.
- 4-androstene-3,17-dione [extracellular] <=> 4-androstene-3,17-dione [boundary]. Exchange of Androst-4-Ene-3, 17-Dione, no gene assigned.
- 5alpha-androstane-3,17-dione [extracellular] <=> 5alpha-androstane-3,17-dione [boundary]. Exchange of 5Alpha-Androstane-3, 17-Dione, no gene assigned.
- 2-hydroxyestradiol-17beta [extracellular] <=> 2-hydroxyestradiol-17beta [boundary]. Exchange of 2-Hydroxyestradiol-17Beta, no gene assigned.
- 2-methoxyestradiol-17beta [extracellular] <=> 2-methoxyestradiol-17beta [boundary]. Exchange of 2-Methoxyestradiol-17Beta, no gene assigned.
- 5alpha-pregnane-3,20-dione [extracellular] <=> 5alpha-pregnane-3,20-dione [boundary]. Exchange of 5Alpha-Pregnane-3, 20-Dione, no gene assigned.
- (18R)-HEPE [extracellular] <=> (18R)-HEPE [boundary]. Exchange of 18R-Hydroxy-5Z,8Z,11Z,14Z,16E-Eicosapentaenoic Acid, no gene assigned.
- 5(S)-HEPE [extracellular] <=> 5(S)-HEPE [boundary]. Exchange of (+-)-5-Hydroxy-6E,8Z,11Z,14Z,17Z-Eicosapentaenoic Acid, no gene assigned.
- 5,15-DiHETE [extracellular] <=> 5,15-DiHETE [boundary]. Exchange of 5,15-Dihydroxyeicosatetraenoic Acid, no gene assigned.
- 15-deoxy-prostaglandin J2 [extracellular] <=> 15-deoxy-prostaglandin J2 [boundary]. Exchange of 15-Deoxy-Prostaglandin J2, no gene assigned.
- 11-dehydro-thromboxane B2 [extracellular] <=> 11-dehydro-thromboxane B2 [boundary]. Exchange of 11-Dehydrothromboxane B2, no gene assigned.
- N8-acetylspermidine [extracellular] <=> N8-acetylspermidine [boundary]. Exchange of N(8)-Acetylspermidine, no gene assigned.
- N-methylhistamine [extracellular] <=> N-methylhistamine [boundary]. Exchange of N(Tele)-Methylhistaminium, no gene assigned.
- 1,3-diaminopropane [extracellular] <=> 1,3-diaminopropane [boundary]. Exchange of Trimethylenediaminium, no gene assigned.
- sphingosine [extracellular] <=> sphingosine [boundary]. Exchange of Sphingosine, no gene assigned.
- hexadecenoylcarnitine(9) [extracellular] <=> hexadecenoylcarnitine(9) [boundary]. Exchange of Trans-Hexadec-2-Enoyl Carnitine, no gene assigned.
- 5-hydroxytryptophol [extracellular] <=> 5-hydroxytryptophol [boundary]. Exchange of 5-Hydroxytryptophol, no gene assigned.
- 5,10-methylene-THF [extracellular] <=> 5,10-methylene-THF [boundary]. Exchange of 5,10-Methylenetetrahydrofolate, no gene assigned.
- aminoacetone [extracellular] <=> aminoacetone [boundary]. Exchange of Ammonioacetone, no gene assigned.
- quinonoid dihydrobiopterin [extracellular] <=> quinonoid dihydrobiopterin [boundary]. Exchange of Quinonoid Dihydrobiopterin, no gene assigned.
- selenomethionine [extracellular] <=> selenomethionine [boundary]. Exchange of Selenomethionine, no gene assigned.
- N1-acetylspermidine [extracellular] <=> N1-acetylspermidine [boundary]. Exchange of N(1)-Acetylspermidine, no gene assigned.
- calcitriol [extracellular] <=> calcitriol [boundary]. Exchange of Calcitriol, no gene assigned.
- cocaine [extracellular] <=> cocaine [boundary]. Exchange of Cocaine, no gene assigned.
- Dopamine-4-O-Glucuronide [extracellular] <=> Dopamine-4-O-Glucuronide [boundary]. Exchange of Dopamine 4-O-Glucuronide, no gene assigned.
- Dopamine-3-O-Glucuronide [extracellular] <=> Dopamine-3-O-Glucuronide [boundary]. Exchange of Dopamine 3-O-Glucuronide, no gene assigned.
- 5-S-glutathionyl-dopamine [extracellular] <=> 5-S-glutathionyl-dopamine [boundary]. Exchange of 5-S-Glutathionyl-Dopamine, no gene assigned.
- GD3 [extracellular] <=> GD3 [boundary]. Exchange/Demand Reaction, no gene assigned.
- glucosylceramide pool [extracellular] <=> glucosylceramide pool [boundary]. Exchange/Demand Reaction, no gene assigned.
- GM3 [extracellular] <=> GM3 [boundary]. Exchange/Demand Reaction, no gene assigned.
- CMP-N-acetylneuraminate [extracellular] <=> CMP-N-acetylneuraminate [boundary]. Exchange of CMP-N-Acetyl-Beta-Neuraminate, no gene assigned.
- GD2 [extracellular] <=> GD2 [boundary]. Exchange of Gd2, no gene assigned.
- GD1a [extracellular] <=> GD1a [boundary]. Exchange of Gd1A, no gene assigned.
- 3,4-dihydroxyphenylacetaldehyde [cytosol] => 3,4-dihydroxyphenylacetaldehyde [boundary]. Sink for 3, 4-Dihydroxyphenylacetaldehyde, no gene assigned. Closed in the default model.
- nitrite [cytosol] => nitrite [boundary]. Demand for  Nitrite, no gene assigned. Closed in the default model.
- GD3 [lysosome] => GD3 [boundary]. Demand for  Gd3,  Lysosomal, no gene assigned. Closed in the default model.
- GD3 [Golgi apparatus] => GD3 [boundary]. Demand for  Gd3,  Golgi, no gene assigned. Closed in the default model.
- creatine-phosphate [cytosol] => creatine-phosphate [boundary]. Demand for  Phosphocreatine,  Cytosolic, no gene assigned. Closed in the default model.
- Na+ [peroxisome] => Na+ [boundary]. Demand for  Sodium,  Peroxisomal, no gene assigned. Closed in the default model.
- Na+ [cytosol] => Na+ [boundary]. Demand for  Sodium,  Cytosolic, no gene assigned. Closed in the default model.
- L-serine [endoplasmic reticulum] => L-serine [boundary]. Sink_Ser_Gly_Ala_X_Gly, Endoplasmic Reticulum, no gene assigned. Closed in the default model.
- biomass [cytosol] => biomass [boundary]. Demand for  HMR biomass renal cancer, no gene assigned. Closed in the default model.
- biomass [extracellular] <=> biomass [boundary]. HMR_10024, no gene assigned.
- 12-Dehydrocholic acid; 12-Oxodeoxycholic acid; 12oxo-3alpha,7alpha-Dihydroxy-5beta-cholan-24-oic acid [cytosol] => 12-Dehydrocholic acid; 12-Oxodeoxycholic acid; 12oxo-3alpha,7alpha-Dihydroxy-5beta-cholan-24-oic acid [boundary]. DM_12dhchol(c), no gene assigned. Closed in the default model.
- 12-Dehydrocholic acid; 12-Oxodeoxycholic acid; 12oxo-3alpha,7alpha-Dihydroxy-5beta-cholan-24-oic acid [extracellular] <=> 12-Dehydrocholic acid; 12-Oxodeoxycholic acid; 12oxo-3alpha,7alpha-Dihydroxy-5beta-cholan-24-oic acid [boundary]. EX_12dhchol(e), no gene assigned.
- 3-Dehydrochenodeoxychollyc acid; 7oxo-3alpha-hydroxy-5beta-cholan-24-oic acid [cytosol] => 3-Dehydrochenodeoxychollyc acid; 7oxo-3alpha-hydroxy-5beta-cholan-24-oic acid [boundary]. DM_3dhcdchol(c), no gene assigned. Closed in the default model.
- 3-Dehydrochenodeoxychollyc acid; 7oxo-3alpha-hydroxy-5beta-cholan-24-oic acid [extracellular] <=> 3-Dehydrochenodeoxychollyc acid; 7oxo-3alpha-hydroxy-5beta-cholan-24-oic acid [boundary]. EX_3dhcdchol(e), no gene assigned.
- 3-Dehydrocholic acid; 3oxo-7alpha,12alpha-Dihydroxy-5beta-cholan-24-oic acid [cytosol] => 3-Dehydrocholic acid; 3oxo-7alpha,12alpha-Dihydroxy-5beta-cholan-24-oic acid [boundary]. DM_3dhchol(c), no gene assigned. Closed in the default model.
- 3-Dehydrocholic acid; 3oxo-7alpha,12alpha-Dihydroxy-5beta-cholan-24-oic acid [extracellular] <=> 3-Dehydrocholic acid; 3oxo-7alpha,12alpha-Dihydroxy-5beta-cholan-24-oic acid [boundary]. EX_3dhchol(e), no gene assigned.
- 3-dehydro-Deoxycholate [cytosol] => 3-dehydro-Deoxycholate [boundary]. DM_3dhdchol(c), no gene assigned. Closed in the default model.
- 3-dehydro-Deoxycholate [extracellular] <=> 3-dehydro-Deoxycholate [boundary]. EX_3dhdchol(e), no gene assigned.
- 3-dehydro-Lithocholate [cytosol] => 3-dehydro-Lithocholate [boundary]. DM_3dhlchol(c), no gene assigned. Closed in the default model.
- 3-dehydro-Lithocholate [extracellular] <=> 3-dehydro-Lithocholate [boundary]. EX_3dhlchol(e), no gene assigned.
- 7-Dehydrochenodeoxycholic acid; 7oxo-3alpha-hydroxy-5beta-cholan-24-oic acid [cytosol] => 7-Dehydrochenodeoxycholic acid; 7oxo-3alpha-hydroxy-5beta-cholan-24-oic acid [boundary]. DM_7dhcdchol(c), no gene assigned. Closed in the default model.
- 7-Dehydrochenodeoxycholic acid; 7oxo-3alpha-hydroxy-5beta-cholan-24-oic acid [extracellular] <=> 7-Dehydrochenodeoxycholic acid; 7oxo-3alpha-hydroxy-5beta-cholan-24-oic acid [boundary]. EX_7dhcdchol(e), no gene assigned.
- 7-Dehydrocholic acid; 7-Oxodeoxycholic acid; 7oxo-3alpha,12alpha-Dihydroxy-5beta-cholan-24-oic acid [cytosol] => 7-Dehydrocholic acid; 7-Oxodeoxycholic acid; 7oxo-3alpha,12alpha-Dihydroxy-5beta-cholan-24-oic acid [boundary]. DM_7dhchol(c), no gene assigned. Closed in the default model.
- 7-Dehydrocholic acid; 7-Oxodeoxycholic acid; 7oxo-3alpha,12alpha-Dihydroxy-5beta-cholan-24-oic acid [extracellular] <=> 7-Dehydrocholic acid; 7-Oxodeoxycholic acid; 7oxo-3alpha,12alpha-Dihydroxy-5beta-cholan-24-oic acid [boundary]. EX_7dhchol(e), no gene assigned.
- Cholic acid 3-sulfate [cytosol] => Cholic acid 3-sulfate [boundary]. DM_ca3s(c), no gene assigned. Closed in the default model.
- Cholic acid 3-sulfate [extracellular] <=> Cholic acid 3-sulfate [boundary]. EX_ca3s(e), no gene assigned.
- Coprostanol [cytosol] => Coprostanol [boundary]. DM_coprost(c), no gene assigned. Closed in the default model.
- Coprostanol [extracellular] <=> Coprostanol [boundary]. EX_coprost(e), no gene assigned.
- Deoxycholic acid 3-sulfate [cytosol] => Deoxycholic acid 3-sulfate [boundary]. DM_dca3s(c), no gene assigned. Closed in the default model.
- Deoxycholic acid 3-sulfate [extracellular] <=> Deoxycholic acid 3-sulfate [boundary]. EX_dca3s(e), no gene assigned.
- Glycocholic acid 3-sulfate [cytosol] => Glycocholic acid 3-sulfate [boundary]. DM_gca3s(c), no gene assigned. Closed in the default model.
- Glycocholic acid 3-sulfate [extracellular] <=> Glycocholic acid 3-sulfate [boundary]. EX_gca3s(e), no gene assigned.
- Glycochenodeoxycholic acid 3-sulfate [cytosol] => Glycochenodeoxycholic acid 3-sulfate [boundary]. DM_gcdca3s(c), no gene assigned. Closed in the default model.
- Glycochenodeoxycholic acid 3-sulfate [extracellular] <=> Glycochenodeoxycholic acid 3-sulfate [boundary]. EX_gcdca3s(e), no gene assigned.
- Glycodeoxycholic acid 3-sulfate [cytosol] => Glycodeoxycholic acid 3-sulfate [boundary]. DM_gdca3s(c), no gene assigned. Closed in the default model.
- Glycodeoxycholic acid 3-sulfate [extracellular] <=> Glycodeoxycholic acid 3-sulfate [boundary]. EX_gdca3s(e), no gene assigned.
- Glycoursodeoxycholic acid 3-sulfate [cytosol] => Glycoursodeoxycholic acid 3-sulfate [boundary]. DM_gudca3s(c), no gene assigned. Closed in the default model.
- Glycoursodeoxycholic acid 3-sulfate [extracellular] <=> Glycoursodeoxycholic acid 3-sulfate [boundary]. EX_gudca3s(e), no gene assigned.
- Hyocholic acid; gamma-Muricholate [cytosol] => Hyocholic acid; gamma-Muricholate [boundary]. DM_hyochol(c), no gene assigned. Closed in the default model.
- Hyocholic acid; gamma-Muricholate [extracellular] <=> Hyocholic acid; gamma-Muricholate [boundary]. EX_hyochol(e), no gene assigned.
- Isochenodeoxycholic acid; 3beta,7alpha-Dihydroxy-5beta-cholanic acid [cytosol] => Isochenodeoxycholic acid; 3beta,7alpha-Dihydroxy-5beta-cholanic acid [boundary]. DM_icdchol(c), no gene assigned. Closed in the default model.
- Isochenodeoxycholic acid; 3beta,7alpha-Dihydroxy-5beta-cholanic acid [extracellular] <=> Isochenodeoxycholic acid; 3beta,7alpha-Dihydroxy-5beta-cholanic acid [boundary]. EX_icdchol(e), no gene assigned.
- Isochenodeoxycholic acid; 3beta,7alpha,12alpha-Trihydroxy-5beta-cholanic acid [cytosol] => Isochenodeoxycholic acid; 3beta,7alpha,12alpha-Trihydroxy-5beta-cholanic acid [boundary]. DM_isochol(c), no gene assigned. Closed in the default model.
- Isochenodeoxycholic acid; 3beta,7alpha,12alpha-Trihydroxy-5beta-cholanic acid [extracellular] <=> Isochenodeoxycholic acid; 3beta,7alpha,12alpha-Trihydroxy-5beta-cholanic acid [boundary]. EX_isochol(e), no gene assigned.
- Lithocholic acid 3-sulfate [cytosol] => Lithocholic acid 3-sulfate [boundary]. DM_lca3s(c), no gene assigned. Closed in the default model.
- Lithocholic acid 3-sulfate [extracellular] <=> Lithocholic acid 3-sulfate [boundary]. EX_lca3s(e), no gene assigned.
- Taurocholic acid 3-sulfate [cytosol] => Taurocholic acid 3-sulfate [boundary]. DM_tca3s(c), no gene assigned. Closed in the default model.
- Taurocholic acid 3-sulfate [extracellular] <=> Taurocholic acid 3-sulfate [boundary]. EX_tca3s(e), no gene assigned.
- Taurochenodeoxycholic acid 3-sulfate [cytosol] => Taurochenodeoxycholic acid 3-sulfate [boundary]. DM_tcdca3s(c), no gene assigned. Closed in the default model.
- Taurochenodeoxycholic acid 3-sulfate [extracellular] <=> Taurochenodeoxycholic acid 3-sulfate [boundary]. EX_tcdca3s(e), no gene assigned.
- Taurodeoxycholic acid 3-sulfate [cytosol] => Taurodeoxycholic acid 3-sulfate [boundary]. DM_tdca3s(c), no gene assigned. Closed in the default model.
- Taurodeoxycholic acid 3-sulfate [extracellular] <=> Taurodeoxycholic acid 3-sulfate [boundary]. EX_tdca3s(e), no gene assigned.
- Taurohyocholic acid; N-(3alpha,6alpha,7alpha-Trihydroxy-5beta-cholan-24-oyl)taurine [cytosol] => Taurohyocholic acid; N-(3alpha,6alpha,7alpha-Trihydroxy-5beta-cholan-24-oyl)taurine [boundary]. DM_thyochol(c), no gene assigned. Closed in the default model.
- Taurohyocholic acid; N-(3alpha,6alpha,7alpha-Trihydroxy-5beta-cholan-24-oyl)taurine [extracellular] <=> Taurohyocholic acid; N-(3alpha,6alpha,7alpha-Trihydroxy-5beta-cholan-24-oyl)taurine [boundary]. EX_thyochol(e), no gene assigned.
- Tauroursodeoxycholic acid 3-sulfate [cytosol] => Tauroursodeoxycholic acid 3-sulfate [boundary]. DM_tudca3s(c), no gene assigned. Closed in the default model.
- Tauroursodeoxycholic acid 3-sulfate [extracellular] <=> Tauroursodeoxycholic acid 3-sulfate [boundary]. EX_tudca3s(e), no gene assigned.
- Ursocholic acid; 3alpha,7beta,12alpha-Trihydroxy-5beta-cholan-24-oic acid; 3alpha,7beta,12alpha-Trihydroxy-5beta-cholanic acid; 7beta-Hydroxyisocholic acid; 7-Epicholic acid [cytosol] => Ursocholic acid; 3alpha,7beta,12alpha-Trihydroxy-5beta-cholan-24-oic acid; 3alpha,7beta,12alpha-Trihydroxy-5beta-cholanic acid; 7beta-Hydroxyisocholic acid; 7-Epicholic acid [boundary]. DM_uchol(c), no gene assigned. Closed in the default model.
- Ursocholic acid; 3alpha,7beta,12alpha-Trihydroxy-5beta-cholan-24-oic acid; 3alpha,7beta,12alpha-Trihydroxy-5beta-cholanic acid; 7beta-Hydroxyisocholic acid; 7-Epicholic acid [extracellular] <=> Ursocholic acid; 3alpha,7beta,12alpha-Trihydroxy-5beta-cholan-24-oic acid; 3alpha,7beta,12alpha-Trihydroxy-5beta-cholanic acid; 7beta-Hydroxyisocholic acid; 7-Epicholic acid [boundary]. EX_uchol(e), no gene assigned.
- Ursodeoxycholic acid 3-sulfate [cytosol] => Ursodeoxycholic acid 3-sulfate [boundary]. DM_udca3s(c), no gene assigned. Closed in the default model.
- Ursodeoxycholic acid 3-sulfate [extracellular] <=> Ursodeoxycholic acid 3-sulfate [boundary]. EX_udca3s(e), no gene assigned.
- 2-hydroxy-atorvastatin-acid / ortho-hydroxy-atorvastatin acid [extracellular] <=> 2-hydroxy-atorvastatin-acid / ortho-hydroxy-atorvastatin acid [boundary]. exchange reaction for 2-hydroxy-atorvastatin-acid in portal blood, no gene assigned.
- 2-hydroxy-atorvastatin-lactone / ortho-hydroxy-atorvastatin lactone [extracellular] <=> 2-hydroxy-atorvastatin-lactone / ortho-hydroxy-atorvastatin lactone [boundary]. exchange reaction for 2-hydroxy-atorvastatin-lactone in portal blood, no gene assigned.
- 3'-alpha,5'beta-dihydroxy-pravastatin / 3'-alpha5'beta6'beta-trihydroxy pravastatin [extracellular] <=> 3'-alpha,5'beta-dihydroxy-pravastatin / 3'-alpha5'beta6'beta-trihydroxy pravastatin [boundary]. exchange reaction for 3-alpha-5-beta-dihydroxy pravastatin in portal blood, no gene assigned.
- 3'-S-hydroxy-pravastatin [extracellular] <=> 3'-S-hydroxy-pravastatin [boundary]. exchange reaction for 3-hydroxy pravastatin in portal blood, no gene assigned.
- 3-alpha-iso-pravastatin [extracellular] <=> 3-alpha-iso-pravastatin [boundary]. exchange reaction for 3-alpha-iso-pravastatin in portal blood, no gene assigned.
- 4-hydroxy-atorvastatin-acid / para-hydroxy-atorvastatin acid [extracellular] <=> 4-hydroxy-atorvastatin-acid / para-hydroxy-atorvastatin acid [boundary]. exchange reaction for 4-hydroxy-atorvastatin-acid in portal blood, no gene assigned.
- 4-hydroxy-atorvastatin-lactone / para-hydroxy-atorvastatin lactone [extracellular] <=> 4-hydroxy-atorvastatin-lactone / para-hydroxy-atorvastatin lactone [boundary]. exchange reaction for 4-hydroxy-atorvastatin-lactone in portal blood, no gene assigned.
- 6-epipravastatin [extracellular] <=> 6-epipravastatin [boundary]. exchange reaction for 6-epi-pravastatin in portal blood, no gene assigned.
- acetaminophen/paracetamol [extracellular] <=> acetaminophen/paracetamol [boundary]. exchange reaction for acetaminophen in small intestinal lumen, no gene assigned.
- atorvastatin-acid [extracellular] <=> atorvastatin-acid [boundary]. exchange reaction for atorvastatin in intestinal lumen, no gene assigned.
- atorvastatin-lactone [extracellular] <=> atorvastatin-lactone [boundary]. exchange reaction for atorvastatin-lactone in portal blood, no gene assigned.
- fluvastatin [extracellular] <=> fluvastatin [boundary]. exchange reaction for fluvastatin in intestinal lumen, no gene assigned.
- ibuprofen-R [extracellular] <=> ibuprofen-R [boundary]. exchange reaction for ibuprofen_R in intestinal lumen, no gene assigned.
- pitavastatin [extracellular] <=> pitavastatin [boundary]. exchange reaction for pitavastatin in intestinal lumen, no gene assigned.
- pravastatin [extracellular] <=> pravastatin [boundary]. exchange reaction for pravastatin in intestinal lumen, no gene assigned.
- rosuvastatin [extracellular] <=> rosuvastatin [boundary]. exchange reaction for rosuvastatin in intestinal lumen, no gene assigned.
- simvastatin lactone form [extracellular] <=> simvastatin lactone form [boundary]. exchange reaction for simvastatin in intestinal lumen, no gene assigned.
- sulphate-conjugate-acetaminophen [extracellular] <=> sulphate-conjugate-acetaminophen [boundary]. exchange reaction for acetaminophen-sulphate in hepatic vein, no gene assigned.
- TAG-chylomicron pool [extracellular] <=> TAG-chylomicron pool [boundary]. EX_M02956[e], no gene assigned.
- 1,2-diacylglycerol-chylomicron pool [extracellular] <=> 1,2-diacylglycerol-chylomicron pool [boundary]. EX_M00234[e], no gene assigned.
- fatty acid-chylomicron pool [extracellular] <=> fatty acid-chylomicron pool [boundary]. EX_M01807[e], no gene assigned.
- 1-acylglycerol-chylomicron pool [extracellular] <=> 1-acylglycerol-chylomicron pool [boundary]. EX_M00503[e], no gene assigned.
- 1-acylglycerol-VLDL pool [extracellular] <=> 1-acylglycerol-VLDL pool [boundary]. EX_M00510[e], no gene assigned.
- (10Z)-heptadecenoic acid [extracellular] <=> (10Z)-heptadecenoic acid [boundary]. EX_M00003[e], no gene assigned.
- (11Z,14Z)-eicosadienoic acid [extracellular] <=> (11Z,14Z)-eicosadienoic acid [boundary]. EX_M00008[e], no gene assigned.
- (11Z,14Z,17Z)-eicosatrienoic acid [extracellular] <=> (11Z,14Z,17Z)-eicosatrienoic acid [boundary]. EX_M00010[e], no gene assigned.
- (13Z)-eicosenoic acid [extracellular] <=> (13Z)-eicosenoic acid [boundary]. EX_M00017[e], no gene assigned.
- (13Z)-octadecenoic acid [extracellular] <=> (13Z)-octadecenoic acid [boundary]. EX_M00019[e], no gene assigned.
- (13Z,16Z)-docosadienoic acid [extracellular] <=> (13Z,16Z)-docosadienoic acid [boundary]. EX_M00021[e], no gene assigned.
- (7Z)-octadecenoic acid [extracellular] <=> (7Z)-octadecenoic acid [boundary]. EX_M00115[e], no gene assigned.
- (7Z)-tetradecenoic acid [extracellular] <=> (7Z)-tetradecenoic acid [boundary]. EX_M00117[e], no gene assigned.
- 10,13,16,19-docosatetraenoic acid [extracellular] <=> 10,13,16,19-docosatetraenoic acid [boundary]. EX_M00260[e], no gene assigned.
- 10,13,16-docosatriynoic acid [extracellular] <=> 10,13,16-docosatriynoic acid [boundary]. EX_M00265[e], no gene assigned.
- 12,15,18,21-tetracosatetraenoic acid [extracellular] <=> 12,15,18,21-tetracosatetraenoic acid [boundary]. EX_M00315[e], no gene assigned.
- 13,16,19-docosatrienoic acid [extracellular] <=> 13,16,19-docosatrienoic acid [boundary]. EX_M00341[e], no gene assigned.
- 7-palmitoleic acid [extracellular] <=> 7-palmitoleic acid [boundary]. EX_M01197[e], no gene assigned.
- 8,11-eicosadienoic acid [extracellular] <=> 8,11-eicosadienoic acid [boundary]. EX_M01207[e], no gene assigned.
- 9-eicosenoic acid [extracellular] <=> 9-eicosenoic acid [boundary]. EX_M01235[e], no gene assigned.
- 9-heptadecylenic acid [extracellular] <=> 9-heptadecylenic acid [boundary]. EX_M01238[e], no gene assigned.
- cis-cetoleic acid [extracellular] <=> cis-cetoleic acid [boundary]. EX_M01582[e], no gene assigned.
- henicosanoic acid [extracellular] <=> henicosanoic acid [boundary]. EX_M02053[e], no gene assigned.
- mead acid [extracellular] <=> mead acid [boundary]. EX_M02457[e], no gene assigned.
- nonadecylic acid [extracellular] <=> nonadecylic acid [boundary]. EX_M02613[e], no gene assigned.
- physeteric acid [extracellular] <=> physeteric acid [boundary]. EX_M02745[e], no gene assigned.
- tricosanoic acid [extracellular] <=> tricosanoic acid [boundary]. EX_M03045[e], no gene assigned.
- tridecylic acid [extracellular] <=> tridecylic acid [boundary]. EX_M03051[e], no gene assigned.
- ximenic acid [extracellular] <=> ximenic acid [boundary]. EX_M03153[e], no gene assigned.
- carbonate [extracellular] <=> carbonate [boundary]. EX_h2co3[e], no gene assigned.
- maltoheptaose [extracellular] <=> maltoheptaose [boundary]. EX_M02446[e], no gene assigned.
- maltohexaose [extracellular] <=> maltohexaose [boundary]. EX_M02447[e], no gene assigned.
- maltopentaose [extracellular] <=> maltopentaose [boundary]. EX_M02449[e], no gene assigned.
- maltotetraose [extracellular] <=> maltotetraose [boundary]. EX_M02451[e], no gene assigned.
- guanidine [extracellular] <=> guanidine [boundary]. EX_M02035[e], no gene assigned.
- metformin [extracellular] <=> metformin [boundary]. EX_M02467[e], no gene assigned.
- histidine [cytosol] => histidine [boundary]. Sink his L[c], no gene assigned. Closed in the default model.
- isoleucine [cytosol] => isoleucine [boundary]. Sink ile L[c], no gene assigned. Closed in the default model.
- leucine [cytosol] => leucine [boundary]. Sink leu L[c], no gene assigned. Closed in the default model.
- lysine [cytosol] => lysine [boundary]. Sink lys L[c], no gene assigned. Closed in the default model.
- methionine [cytosol] => methionine [boundary]. Sink met L[c], no gene assigned. Closed in the default model.
- phenylalanine [cytosol] => phenylalanine [boundary]. Sink phe L[c], no gene assigned. Closed in the default model.
- threonine [cytosol] => threonine [boundary]. Sink thr L[c], no gene assigned. Closed in the default model.
- tryptophan [cytosol] => tryptophan [boundary]. Sink trp L[c], no gene assigned. Closed in the default model.
- valine [cytosol] => valine [boundary]. Sink val L[c], no gene assigned. Closed in the default model.
- alanine [cytosol] => alanine [boundary]. Sink ala L[c], no gene assigned. Closed in the default model.
- arginine [cytosol] => arginine [boundary]. Sink arg L[c], no gene assigned. Closed in the default model.
- asparagine [cytosol] => asparagine [boundary]. Sink asn L[c], no gene assigned. Closed in the default model.
- aspartate [cytosol] => aspartate [boundary]. Sink asp L[c], no gene assigned. Closed in the default model.
- cysteine [cytosol] => cysteine [boundary]. Sink cys L[c], no gene assigned. Closed in the default model.
- glutamine [cytosol] => glutamine [boundary]. Sink gln L[c], no gene assigned. Closed in the default model.
- glutamate [cytosol] => glutamate [boundary]. Sink glu L[c], no gene assigned. Closed in the default model.
- proline [cytosol] => proline [boundary]. Sink pro L[c], no gene assigned. Closed in the default model.
- serine [cytosol] => serine [boundary]. Sink ser L[c], no gene assigned. Closed in the default model.
- tyrosine [cytosol] => tyrosine [boundary]. Sink tyr L[c], no gene assigned. Closed in the default model.
- glycine [cytosol] => glycine [boundary]. Sink_gly[c], no gene assigned. Closed in the default model.
- 5-S-glutathionyl-L-dopa [cytosol] => 5-S-glutathionyl-L-dopa [boundary]. DM_CE5026[c], no gene assigned. Closed in the default model.
- 4-S-Glutathionyl-5,6-Dihydroxyindoline [cytosol] => 4-S-Glutathionyl-5,6-Dihydroxyindoline [boundary]. DM_4glu56dihdind[c], no gene assigned. Closed in the default model.
- 5-S-glutathionyl-dopamine [cytosol] => 5-S-glutathionyl-dopamine [boundary]. DM_CE5025[c], no gene assigned. Closed in the default model.
- dopaminochrome [cytosol] => dopaminochrome [boundary]. DM_CE4888[c], no gene assigned. Closed in the default model.
- 4-aminobutyrate [cytosol] => 4-aminobutyrate [boundary]. DM_4abut[c], no gene assigned. Closed in the default model.
- dopamine [cytosol] => dopamine [boundary]. DM_dopa[c], no gene assigned. Closed in the default model.
- serotonin [cytosol] => serotonin [boundary]. DM_srtn[c], no gene assigned. Closed in the default model.
- adrenaline [cytosol] => adrenaline [boundary]. DM_adrnl[c], no gene assigned. Closed in the default model.
- acetylcholine [cytosol] => acetylcholine [boundary]. DM_ach[c], no gene assigned. Closed in the default model.
- histamine [cytosol] => histamine [boundary]. DM_hista[c], no gene assigned. Closed in the default model.
- 4-hydroxy-2-quinolinecarboxylic acid [cytosol] => 4-hydroxy-2-quinolinecarboxylic acid [boundary]. DM_kynate[c], no gene assigned. Closed in the default model.
- noradrenaline [cytosol] => noradrenaline [boundary]. DM_nrpphr[c], no gene assigned. Closed in the default model.
- tyramine [cytosol] => tyramine [boundary]. DM_tym[c], no gene assigned. Closed in the default model.
- kynurenine [cytosol] => kynurenine [boundary]. DM_Lkynr[c], no gene assigned. Closed in the default model.
- cob(II)alamin [mitochondria] => cob(II)alamin [boundary]. DM_cbl2[m], no gene assigned. Closed in the default model.
- cob(I)alamin [mitochondria] => cob(I)alamin [boundary]. DM_cbl1[m], no gene assigned. Closed in the default model.
- biotin [mitochondria] => biotin [boundary]. DM_btn[m], no gene assigned. Closed in the default model.
- biotin [nucleus] => biotin [boundary]. DM_btn[n], no gene assigned. Closed in the default model.
- fatty acid-LD-PE pool [extracellular] <=> fatty acid-LD-PE pool [boundary]. HMR_10011, no gene assigned.